A KEGG organism pathway
Organism: Mesoplasma entomophilum (Prokaryotes > Bacteria > Mycoplasmatota > Mesoplasma)
Derived from the reference map by orthology, which does not show that the pathway is active here.
Only part of this genome's gene assignments is listed here.

[Reaction sequence 1 (genes listed for only part of it)]
1. alpha-D-Glucose => alpha-D-Glucose 6-phosphate. Reaction R01786 or R02189 or R09085.
2. alpha-D-Glucose 6-phosphate <=> D-Fructose 6-phosphate. Reaction R13199.
3. D-Fructose 6-phosphate => D-Fructose 1,6-bisphosphate. ATP + D-Fructose 6-phosphate <=> ADP + D-Fructose 1,6-bisphosphate (R00756, EC 2.7.1.11). Catalysed by 6-phosphofructokinase 1: pfkA (CS528_00935).
4. D-Fructose 1,6-bisphosphate <=> Glycerone phosphate + D-Glyceraldehyde 3-phosphate (R01068, EC 4.1.2.13). Catalysed by fructose-bisphosphate aldolase, class II: fba (CS528_03585).
5. Glycerone phosphate <=> D-Glyceraldehyde 3-phosphate. D-Glyceraldehyde 3-phosphate <=> Glycerone phosphate (R01015, EC 5.3.1.1). Catalysed by triosephosphate isomerase (TIM): CS528_02860.
6. D-Glyceraldehyde 3-phosphate <=> 3-Phospho-D-glyceroyl phosphate. D-Glyceraldehyde 3-phosphate + Orthophosphate + NAD+ <=> 3-Phospho-D-glyceroyl phosphate + NADH + H+ (R01061, EC 1.2.1.12). Catalysed by glyceraldehyde 3-phosphate dehydrogenase (phosphorylating): gap (CS528_03270).
7. 3-Phospho-D-glyceroyl phosphate <=> 3-Phospho-D-glycerate. ATP + 3-Phospho-D-glycerate <=> ADP + 3-Phospho-D-glyceroyl phosphate (R01512, EC 2.7.2.3). Catalysed by phosphoglycerate kinase: pgk (CS528_03265).
8. 3-Phospho-D-glycerate <=> 2-Phospho-D-glycerate. Reaction R01518.
9. 2-Phospho-D-glycerate <=> Phosphoenolpyruvate. Reaction R00658.
10. Phosphoenolpyruvate => Pyruvate. ATP + Pyruvate <=> ADP + Phosphoenolpyruvate (R00200, EC 2.7.1.40). Catalysed by pyruvate kinase: pyk (CS528_00940).

[Reaction sequence 2 (genes listed for only part of it)]
1. CO2 + D-Ribulose 1,5-bisphosphate => 3-Phospho-D-glycerate. Reaction R00024.
2. 3-Phospho-D-glycerate <=> 3-Phospho-D-glyceroyl phosphate. Reaction R01512 (pgk), as in step 7 of reaction sequence 1.
3. 3-Phospho-D-glyceroyl phosphate <=> D-Glyceraldehyde 3-phosphate. Reaction R01061 (gap), as in step 6 of reaction sequence 1.
4. D-Glyceraldehyde 3-phosphate <=> Glycerone phosphate. Reaction R01015 (CS528_02860), as in step 5 of reaction sequence 1.
5. D-Glyceraldehyde 3-phosphate + Glycerone phosphate <=> D-Fructose 1,6-bisphosphate. Reaction R01068 (fba), as in step 4 of reaction sequence 1.
6. D-Fructose 1,6-bisphosphate => D-Fructose 6-phosphate. Reaction R00762.
7. D-Fructose 6-phosphate + D-Glyceraldehyde 3-phosphate <=> D-Erythrose 4-phosphate + D-Xylulose 5-phosphate (R01067, EC 2.2.1.1). Catalysed by transketolase: tkt (CS528_01865).
8. D-Erythrose 4-phosphate + Glycerone phosphate => Sedoheptulose 1,7-bisphosphate. Sedoheptulose 1,7-bisphosphate <=> Glycerone phosphate + D-Erythrose 4-phosphate (R01829, EC 4.1.2.13). Catalysed by fructose-bisphosphate aldolase, class II: fba.
9. From the product of step 7: D-Erythrose 4-phosphate + D-Fructose 6-phosphate <=> Sedoheptulose 7-phosphate + D-Glyceraldehyde 3-phosphate. Reaction R08575.
10. From the product of step 8: Sedoheptulose 1,7-bisphosphate => Sedoheptulose 7-phosphate. Reaction R01845.
11. Sedoheptulose 7-phosphate + D-Glyceraldehyde 3-phosphate <=> D-Ribose 5-phosphate + D-Xylulose 5-phosphate (R01641, EC 2.2.1.1). Catalysed by transketolase: tkt.
12. D-Ribose 5-phosphate <=> D-Ribulose 5-phosphate (R01056, EC 5.3.1.6). Catalysed by ribose 5-phosphate isomerase B: rpiB (CS528_00540).
13. From the product of step 11: D-Xylulose 5-phosphate <=> D-Ribulose 5-phosphate. Reaction R01529.
14. D-Ribulose 5-phosphate => D-Ribulose 1,5-bisphosphate. Reaction R01523.

[Further reactions]
- Glycine => L-Serine. 5,10-Methylenetetrahydrofolate + Glycine + H2O <=> Tetrahydrofolate + L-Serine (R00945, EC 2.1.2.1). Catalysed by glycine hydroxymethyltransferase: glyA (CS528_00545).
- Glycine => Ammonia. Glycine + Tetrahydrofolate + NAD+ <=> 5,10-Methylenetetrahydrofolate + Ammonia + CO2 + NADH + H+ (R01221, EC 1.4.1.27). Catalysed by dihydrolipoyl dehydrogenase: lpdA (CS528_00210).
- Acetyl phosphate <=> Acetyl-CoA. Acetyl-CoA + Orthophosphate <=> CoA + Acetyl phosphate (R00230, EC 2.3.1.8). Catalysed by phosphate acetyltransferase: pta (CS528_00215).
- Dihydrolipoylprotein => Lipoylprotein. Dihydrolipoylprotein + NAD+ <=> Lipoylprotein + NADH + H+ (R03815, EC 1.8.1.4). Catalysed by dihydrolipoyl dehydrogenase: lpdA.
- Pyruvate => Acetyl-CoA. Pyruvate + CoA + NAD+ <=> Acetyl-CoA + CO2 + NADH + H+ (R00209, EC 1.2.1.104). Catalysed by pyruvate dehydrogenase E1 component subunit alpha: pdhA (CS528_00195); dihydrolipoyl dehydrogenase: lpdA.
- D-Glyceraldehyde 3-phosphate => 3-Phospho-D-glycerate. D-Glyceraldehyde 3-phosphate + NADP+ + H2O <=> 3-Phospho-D-glycerate + NADPH + H+ (R01058, EC 1.2.1.9). Catalysed by glyceraldehyde-3-phosphate dehydrogenase (NADP+): CS528_01380.
- 2-Oxoglutarate => Succinyl-CoA. 2-Oxoglutarate + CoA + NAD+ <=> Succinyl-CoA + CO2 + NADH + H+ (R08549, EC 1.2.1.105). Catalysed by dihydrolipoyl dehydrogenase: lpdA.
- Ammonia => Carbamoyl phosphate. ATP + Ammonia + HCO3- <=> ADP + Carbamoyl phosphate + H2O (R00150, EC 2.7.2.2). Catalysed by carbamate kinase: CS528_02285.

The pathway described above: Carbon metabolism - Mesoplasma entomophilum
KEGG pathway ment01200
Class: Pathway map

[Modules complete in this genome]
- Glycolysis, core module involving three-carbon compounds (M00002)
- Glycolysis (Embden-Meyerhof pathway), glucose => pyruvate (M00001)
- Phosphate acetyltransferase-acetate kinase pathway, acetyl-CoA => acetate (M00579)
